Path2Models BMID000000142060: Glycolysis / Gluconeogenesis
Organism: Streptococcus pyogenes Alab49
40 reactions and 28 genes.
The model assigns no subsystems; reactions are grouped by the KEGG pathway of their KEGG reaction, so a group may be only a fragment of its pathway. Arrows are two-way because the pipeline did not curate directions.

reaction | equation | compartment | EC | gene rule | PMID
D-fructose-1,6-bisphosphate D-glyceraldehyde-3-phosphate-lyase (glycerone-phosphate-forming) | D-fructofuranose 1,6-bisphosphate(4-) ⇌ D-glyceraldehyde 3-phosphate + glycerone phosphate | intracellular | 4.1.2.13 | SPYALAB49_001595 | -
D-glyceraldehyde-3-phosphate:NAD+ oxidoreductase (phosphorylating) | H(+) + NADH(2-) + 3-phosphonato-D-glyceroyl phosphate(4-) ⇌ D-glyceraldehyde 3-phosphate + NAD(+) + phosphate | intracellular | 1.2.1.12, 1.2.1.13, 1.2.1.59 | SPYALAB49_000266 | -
D-glyceraldehyde-3-phosphate aldose-ketose-isomerase | glycerone phosphate ⇌ D-glyceraldehyde 3-phosphate | intracellular | 5.3.1.1 | SPYALAB49_000540 | -
D-glyceraldehyde-3-phosphate:NADP+ oxidoreductase (phosphorylating) | H(+) + 3-phosphonato-D-glyceroyl phosphate(4-) + NADPH ⇌ NADP(+) + D-glyceraldehyde 3-phosphate + phosphate | intracellular | 1.2.1.13, 1.2.1.59 | SPYALAB49_000266 | -
Ethanol:NADP+ oxidoreductase | H(+) + NADPH + acetaldehyde ⇌ ethanol + NADP(+) | intracellular | 1.1.1.1, 1.1.1.184, 1.1.1.191, 1.1.1.2, 1.1.1.21, 1.1.1.215, 1.1.1.263, 1.1.1.265, 1.1.1.283, 1.1.1.71, 1.1.1.72, 1.1.1.79, 1.1.1.91 | SPYALAB49_000069 or SPYALAB49_000070 | -
ethanol:NAD+ oxidoreductase | H(+) + NADH(2-) + acetaldehyde ⇌ ethanol + NAD(+) | intracellular | 1.1.1.1, 1.1.1.6, 1.1.1.71, 1.1.1.78 | SPYALAB49_000069 or SPYALAB49_000070 | -
ethanol:cytochrome c oxidoreductase | 2 H(+) + 2 ferrocytochrome c + acetaldehyde ⇌ 2 ferricytochrome c + ethanol | intracellular | 1.1.2.8 | SPYALAB49_000069 or SPYALAB49_000070 | -
ethanol:cytochrome c oxidoreductase | 2 H(+) + 2 a reduced cytochrome cL + acetaldehyde ⇌ ethanol + 2 Cytochrome cL | intracellular | 1.1.2.7 | SPYALAB49_000069 or SPYALAB49_000070 | -
(S)-Lactate:NAD+ oxidoreductase | H(+) + NADH(2-) + pyruvate ⇌ (S)-lactate + NAD(+) | intracellular | 1.1.1.27 | SPYALAB49_000870 | -
enzyme N6-(dihydrolipoyl)lysine:NAD+ oxidoreductase | H(+) + NADH(2-) + Enzyme N6-(lipoyl)lysine ⇌ dihydrolipoylprotein + NAD(+) | intracellular | 1.8.1.4 | SPYALAB49_000781 or SPYALAB49_000778 or SPYALAB49_000779 or SPYALAB49_000780 | -
acetyl-CoA:enzyme N6-(dihydrolipoyl)lysine S-acetyltransferase | dihydrolipoylprotein + acetyl-CoA(4-) ⇌ CoA + [Dihydrolipoyllysine-residue acetyltransferase] S-acetyldihydrolipoyllysine | intracellular | 2.3.1.12 | SPYALAB49_000780 or SPYALAB49_000778 or SPYALAB49_000779 or SPYALAB49_000781 | -
R03270 | H(+) + [Dihydrolipoyllysine-residue acetyltransferase] S-acetyldihydrolipoyllysine + Thiamine diphosphate ⇌ 2-Hydroxyethyl-ThPP + Enzyme N6-(lipoyl)lysine | intracellular | 1.2.4.1 | SPYALAB49_000778 or SPYALAB49_000779 or SPYALAB49_000780 or SPYALAB49_000781 | -
pyruvate:thiamin diphosphate acetaldehydetransferase (decarboxylating) | H(+) + H(+) + pyruvate + Thiamine diphosphate ⇌ CO(2) + 2-Hydroxyethyl-ThPP | intracellular | 1.2.4.1, 2.2.1.6, 4.1.1.1 | SPYALAB49_000778 or SPYALAB49_000779 or SPYALAB49_000780 or SPYALAB49_000781 | -
pyruvate:ferredoxin 2-oxidoreductase (CoA-acetylating) | H(+) + CO(2) + reduced ferredoxin + acetyl-CoA(4-) ⇌ CoA + oxidized ferredoxin + pyruvate | intracellular | 1.2.7.-, 1.2.7.1 | SPYALAB49_000778 or SPYALAB49_000779 or SPYALAB49_000780 or SPYALAB49_000781 or SPYALAB49_001559 or SPYALAB49_001725 | -
ATP:pyruvate 2-O-phosphotransferase | pyruvate + ATP ⇌ H(+) + ADP + phosphoenolpyruvate | intracellular | 2.7.1.40 | SPYALAB49_000976 or SPYALAB49_000697 or SPYALAB49_000796 | -
2-phospho-D-glycerate hydro-lyase (phosphoenolpyruvate-forming) | H2O + phosphoenolpyruvate ⇌ 2-phospho-D-glycerate | intracellular | 4.2.1.11 | SPYALAB49_000589 | -
2-Phospho-D-glycerate 2,3-phosphomutase | 3-phospho-D-glycerate ⇌ 2-phospho-D-glycerate | intracellular | 5.4.2.1, 5.4.2.4 | SPYALAB49_000528 or SPYALAB49_001162 or SPYALAB49_001496 | -
ATP:oxaloacetate carboxy-lyase (transphosphorylating;phosphoenolpyruvate-forming) | CO(2) + ADP + phosphoenolpyruvate ⇌ ATP + oxaloacetate | intracellular | 4.1.1.49 | SPYALAB49_000536 | -
GTP:oxaloacetate carboxy-lyase (adding GTP;phosphoenolpyruvate-forming) | H(+) + oxaloacetate + GTP ⇌ CO(2) + GDP(2-) + phosphoenolpyruvate | intracellular | 4.1.1.32 | SPYALAB49_000536 | -
ITP:oxaloacetate carboxy-lyase (adding ITP; phosphoenolpyruvate-forming) | H(+) + CO(2) + phosphoenolpyruvate + IDP ⇌ ITP(3-) + oxaloacetate | intracellular | 4.1.1.32, 4.1.1.49 | SPYALAB49_000536 | -
ATP:D-fructose-6-phosphate 1-phosphotransferase | H(+) + D-fructofuranose 1,6-bisphosphate(4-) + ADP ⇌ ATP + beta-D-fructofuranose 6-phosphate(2-) | intracellular | 2.7.1.11 | SPYALAB49_000977 | -
alpha-D-Glucose 6-phosphate ketol-isomerase | beta-D-fructofuranose 6-phosphate(2-) ⇌ alpha-D-glucose 6-phosphate(2-) | intracellular | 5.3.1.9 | SPYALAB49_000221 | -
Protein-N(pai)-phosphohistidine:sugar N(pai)-phosphotransferase | 2 H(+) + alpha-D-glucose 6-phosphate(2-) + Protein histidine ⇌ D-glucopyranose + Protein N(pi)-phospho-L-histidine | intracellular | 2.7.1.69 | SPYALAB49_001678 | -
Protein-N(pai)-phosphohistidine:sugar N(pai)-phosphotransferase | 2 H(+) + arbutin 6-phosphate + Protein histidine ⇌ hydroquinone O-beta-D-glucopyranoside + Protein N(pi)-phospho-L-histidine | intracellular | 2.7.1.69 | SPYALAB49_001678 | -
Protein-N(pai)-phosphohistidine:sugar N(pai)-phosphotransferase | 2 H(+) + salicin-6-phosphate + Protein histidine ⇌ salicin + Protein N(pi)-phospho-L-histidine | intracellular | 2.7.1.69 | SPYALAB49_001678 | -
alpha-D-Glucose 1-phosphate 1,6-phosphomutase | alpha-D-glucose 6-phosphate(2-) ⇌ alpha-D-glucose 1-phosphate(2-) | intracellular | 5.4.2.10, 5.4.2.2, 5.4.2.5, 5.4.2.6, 5.4.2.8 | SPYALAB49_000929 | -
alpha-D-Glucose 6-phosphate ketol-isomerase | alpha-D-glucose 6-phosphate(2-) ⇌ beta-D-glucose 6-phosphate(2-) | intracellular | 5.1.3.15, 5.3.1.9 | SPYALAB49_000221 | -
D-glucose-6-phosphate aldose-ketose-isomerase | beta-D-fructofuranose 6-phosphate(2-) ⇌ beta-D-glucose 6-phosphate(2-) | intracellular | 5.3.1.9 | SPYALAB49_000221 | -
ATP:beta-D-glucose 6-phosphotransferase | H(+) + beta-D-glucose 6-phosphate(2-) + ADP ⇌ beta-D-glucose + ATP | intracellular | 2.7.1.1, 2.7.1.2 | SPYALAB49_001239 | -
Polyphosphate:D-glucose 6-phosphotransferase | beta-D-glucose + an oligophosphate ⇌ an oligophosphate + beta-D-glucose 6-phosphate(2-) | intracellular | 2.7.1.63 | SPYALAB49_001239 | -
Polyphosphate:D-glucose 6-phosphotransferase | an oligophosphate + alpha-D-glucose ⇌ an oligophosphate + alpha-D-glucose 6-phosphate(2-) | intracellular | 2.7.1.63 | SPYALAB49_001239 | -
ATP:alpha-D-glucose 6-phosphotransferase | H(+) + alpha-D-glucose 6-phosphate(2-) + ADP ⇌ ATP + alpha-D-glucose | intracellular | 2.7.1.1, 2.7.1.2 | SPYALAB49_001239 | -
alpha-D-Glucose 6-phosphate phosphohydrolase | H2O + alpha-D-glucose 6-phosphate(2-) ⇌ phosphate + alpha-D-glucose | intracellular | 3.1.3.9 | SPYALAB49_001239 | -
ADP:D-glucose 6-phosphotransferase | H(+) + AMP + alpha-D-glucose 6-phosphate(2-) ⇌ ADP + alpha-D-glucose | intracellular | 2.7.1.147 | SPYALAB49_001239 | -
Arbutin 6-phosphate glucohydrolase | H2O + arbutin 6-phosphate ⇌ hydroquinone + beta-D-glucose 6-phosphate(2-) | intracellular | 3.2.1.86 | SPYALAB49_000509 or SPYALAB49_001076 | -
Salicin 6-phosphate glucohydrolase | H2O + salicin-6-phosphate ⇌ salicyl alcohol + beta-D-glucose 6-phosphate(2-) | intracellular | 3.2.1.86 | SPYALAB49_000509 or SPYALAB49_001076 | -
ADP:D-glucose 6-phosphotransferase | H(+) + AMP + beta-D-glucose 6-phosphate(2-) ⇌ beta-D-glucose + ADP | intracellular | 2.7.1.147 | SPYALAB49_001239 | -
D-Fructose-1,6-bisphosphate 1-phosphohydrolase | H2O + D-fructofuranose 1,6-bisphosphate(4-) ⇌ beta-D-fructofuranose 6-phosphate(2-) + phosphate | intracellular | 3.1.3.11 | SPYALAB49_000977 | -
ADP:D-fructose-6-phosphate 1-phosphotransferase | H(+) + AMP + D-fructofuranose 1,6-bisphosphate(4-) ⇌ ADP + beta-D-fructofuranose 6-phosphate(2-) | intracellular | 2.7.1.146 | SPYALAB49_000977 | -
ATP:3-phospho-D-glycerate 1-phosphotransferase | 3-phosphonato-D-glyceroyl phosphate(4-) + ADP ⇌ 3-phospho-D-glycerate + ATP | intracellular | 2.7.2.3 | SPYALAB49_001589 | -

Genes: SPYALAB49_001595, SPYALAB49_000069, SPYALAB49_000070, SPYALAB49_000778, SPYALAB49_000779, SPYALAB49_000780, SPYALAB49_000781, SPYALAB49_000870, SPYALAB49_000976, SPYALAB49_000697, SPYALAB49_000796, SPYALAB49_000589, SPYALAB49_000528, SPYALAB49_001162, SPYALAB49_001496, SPYALAB49_000266, SPYALAB49_000540, SPYALAB49_000977, SPYALAB49_001678, SPYALAB49_000221, SPYALAB49_000929, SPYALAB49_001239, SPYALAB49_001589, SPYALAB49_000509, SPYALAB49_001076, SPYALAB49_001559, SPYALAB49_001725, SPYALAB49_000536